ModelinRefCondition_gam6p_c (bgoli/cbmpy-dev): Methionine Metabolism
Organism: an organism or community that the file does not name
5 reactions.
The model file names no subsystems; reactions are grouped by the subsystem or pathway that their identifiers have in BiGG, VMH, KEGG or MetaCyc, so a group may be only a fragment of its pathway.

1. homoserine O-trans-acetylase (HSERTA), EC 2.3.1.31
   Acetyl-CoA + L-Homoserine → CoA + O Acetyl L homoserine  (cytosol)

2. adenosylhomocysteinase (AHCi), EC 3.3.1.1
   H2O + S-Adenosyl-L-homocysteine → Adenosine + L-Homocysteine  (cytosol)

3. methionine synthase irreversible (METS), EC 2.1.1.13
   L-Homocysteine + 5-Methyltetrahydrofolate → H+ + 5,6,7,8-Tetrahydrofolate + L-Methionine  (cytosol)

4. methionine adenosyltransferase (METAT), EC 2.5.1.6
   ATP + H2O + L-Methionine → Diphosphate + Phosphate + S-Adenosyl-L-methionine  (cytosol)

5. cystathionine b-lyase (CYSTL), EC 4.4.1.8
   H2O + L-Cystathionine → Pyruvate + L-Homocysteine + Ammonium  (cytosol)